model_updatedBiggDatabase (BioSystemsUM/bit-analysis): genome-scale metabolic model of an organism or community that the file does not name
File model_Sthermophilus_selected_restrictive.xml in the GitHub repository BioSystemsUM/bit-analysis.

The model has 839 reactions, 907 metabolites and 452 genes. Metabolites by compartment: cytosol 791, extracellular space 103, wildtype staph aureus 13.
The model file names no subsystems; reactions are grouped by the subsystem or pathway that their identifiers have in BiGG, VMH, KEGG or MetaCyc, so a group may be only a fragment of its pathway.

Subsystems (reactions, genes):
- Reactions with no subsystem: 735, 365
- Transport: 104, 100